Geraniol degradation in Bacillus amyloliquefaciens subsp. plantarum UCMB5036
Subsystem of Path2Models BMID000000142244, a genome-scale metabolic model of Bacillus amyloliquefaciens subsp. plantarum UCMB5036. It holds 1 reaction and 1 gene.
The model assigns no subsystems; reactions are grouped by the KEGG pathway of their KEGG reaction, so a group may be only a fragment of its pathway. Arrows are two-way because the pipeline did not curate directions.

1. 3-hydroxy-3-(4-methylpent-3-en-1-yl)glutaryl-CoA acetate-lyase (7-methyl-3-oxooct-6-enoyl-CoA-forming) (MNXR56735_i), EC 4.1.3.26, 4.1.3.4
   4 H(+) + acetate + 7-methyl-3-oxooct-6-enoyl-CoA OK <-> 4 H(+) + 3-hydroxy-3-(4-methylpent-3-en-1-yl)glutaryl-CoA(5-)  (intracellular)
   Genes: BAM5036_1772